AGORA2 Blautia torques ERR1204060: Reactions with no subsystem
Organism: Blautia torques ERR1204060
7 reactions and 11 genes.

1. ATP synthase (four protons for one ATP) (ATPS4), EC 3.6.3.14
   ADP [cytosol] + 4 H+ [extracellular space] + phosphate [cytosol] → ATP [cytosol] + H2O [cytosol] + 3 H+ [cytosol]
   Genes: unknown gene and ERR1204060.contigs.RAST.CDS.2452 and ERR1204060.contigs.RAST.CDS.2455 and ERR1204060.contigs.RAST.CDS.2454 and unknown gene and ERR1204060.contigs.RAST.CDS.2451 and unknown gene and ERR1204060.contigs.RAST.CDS.2453 and unknown gene

2. cytochrome oxidase bd (ubiquinol-8: 2 protons) (CYTBD), EC 1.10.3.14
   2 H+ [cytosol] + 0.5 O2 [cytosol] + Ubiquinol-8 [cytosol] → H2O [cytosol] + 2 H+ [extracellular space] + Ubiquinone-8 [cytosol]
   Genes: unknown genes and (ERR1204060.contigs.RAST.CDS.1718 or ERR1204060.contigs.RAST.CDS.209) and ERR1204060.contigs.RAST.CDS.208

3. hydrogen:ferredoxin oxidoreductase (HYD4), EC 1.12.7.2
   Reduced ferredoxin → Oxidized ferredoxin + Hydrogen  (cytosol)

4. Nitrate reductase (Ubiquinol-8) (NO3R1), EC 1.7.99.4
   2 H+ [cytosol] + Nitrate [cytosol] + Ubiquinol-8 [cytosol] → H2O [cytosol] + 2 H+ [extracellular space] + Nitrite [cytosol] + Ubiquinone-8 [cytosol]
   Genes: ERR1204060.contigs.RAST.CDS.1285 and unknown genes

5. nitrite Reductase (NADH) (NTRIR2x), EC 1.7.1.15
   5 H+ + 3 NADH + Nitrite → 2 H2O + 3 NAD+ + Ammonium  (cytosol)
   Genes: ERR1204060.contigs.RAST.CDS.943 or ERR1204060.contigs.RAST.CDS.942

6. Nitrite reductase (NADP) (NTRIR2y), EC 1.7.1.4
   5 H+ + 3 NADPH + Nitrite → 2 H2O + 3 NADP+ + Ammonium  (cytosol)
   Genes: ERR1204060.contigs.RAST.CDS.943 or ERR1204060.contigs.RAST.CDS.942

7. bio1
   0.0030965 10-Formyltetrahydrofolate + 0.0030965 2-Demethylmenaquinone 8 + 0.0030965 5-Methyltetrahydrofolate + 0.0030965 acyl carrier protein + 0.025011 Peptidoglycan polymer (n subunits) + 0.0030965 Adenosylcobalamin + 0.42793 L-alanine + 0.0030965 S-Adenosyl-L-methionine + 0.2467 L-arginine + 0.20083 L-asparagine + 0.20083 L-aspartate + 40.1102 ATP + 0.0030965 calcium(2+) + 0.0030965 Chloride + 0.010648 cardiolipin (tetraoctadecanoyl, n-C18:0) + 0.010648 cardiolipin (14-methyl-hexadecanoyl, anteiso-C17) + 0.010648 cardiolipin (15-methyl-hexadecanoyl, iso-C17) + 0.0030965 CoA + 0.0030965 Co2+ + 0.084104 CTP + 0.0030965 Cu2+ + 0.076147 L-cysteine + 0.018615 dATP + 0.013429 dCTP + 0.013429 dGTP + DNA replication + 0.018615 dTTP + 0.0030965 FAD + 0.0030965 Fe2+ + 0.0030965 Fe3+ + 0.21909 L-glutamine + 0.21909 L-glutamate + 0.50987 Glycine + 0.001806 glycerol teichoic acid (n=45), linked, unsubstituted + 0.001806 glycerol teichoic acid (n=45), linked, D-ala substituted + 0.001806 glycerol teichoic acid (n=45), linked, glucose substituted + 0.0030965 Reduced glutathione + 0.13541 GTP + 35.5403 H2O + 0.079264 L-histidine + 0.2418 L-isoleucine + 0.0030965 potassium + 0.37539 L-leucine + 0.28544 L-lysine + 0.1278 L-methionine + 0.0030965 magnesium + 0.0030965 Mn2+ + 0.0030965 Menaquinone 8 + 0.0030965 NAD+ + 0.0030965 NADP+ + 0.010648 phosphatidylethanolamine (dioctadecanoyl, n-C18:0) + 0.010648 Phosphatidylethanolamine (14-methyl-hexadecanoyl, anteiso-C17) + 0.010648 Phosphatidylethanolamine (15-methyl-hexadecanoyl, iso-C17) + 0.010648 Phosphatidylglycerol (dioctadecanoyl, n-C18:0) + 0.010648 Phosphatidylglycerol (14-methyl-hexadecanoyl, anteiso-C17) + 0.010648 Phosphatidylglycerol (15-methyl-hexadecanoyl, iso-C17) + 0.15452 L-phenylalanine + 0.0030965 Protoheme + 0.18435 L-proline + Protein biosynthesis + 0.0030965 Putrescine + 0.0030965 Pyridoxal 5-phosphate + 0.0030965 Ubiquinone-8 + 0.0030965 Riboflavin + RNA transcription + 0.17946 L-serine + 0.0030965 Siroheme + 0.0030965 sulfate + 0.0030965 Spermidine + 0.001885 minor teichoic acid (acetylgalactosamine glucose phosphate, n=30) + 0.0030965 5,6,7,8-Tetrahydrofolate + 0.0030965 Thiamine diphosphate + 0.21107 L-threonine + 0.047202 L-tryptophan + 0.12068 L-tyrosine + 0.025011 Undecaprenyl diphosphate + 0.090832 UTP + 0.35223 L-valine + 0.0030965 Zinc → 0.025011 Peptidoglycan polymer (n-1 subunits) + 40 ADP + 0.0030965 apoprotein + Produced biomass + 0.0030965 Cobinamide + 0.0030965 5,6-Dimethylbenzimidazole + 40 H+ + 39.9969 phosphate + 0.48461 Diphosphate  (cytosol)

Genes: ERR1204060.contigs.RAST.CDS.2452, ERR1204060.contigs.RAST.CDS.2455, ERR1204060.contigs.RAST.CDS.2454, ERR1204060.contigs.RAST.CDS.2451, ERR1204060.contigs.RAST.CDS.2453, ERR1204060.contigs.RAST.CDS.1718, ERR1204060.contigs.RAST.CDS.209, ERR1204060.contigs.RAST.CDS.208, ERR1204060.contigs.RAST.CDS.1285, ERR1204060.contigs.RAST.CDS.943, ERR1204060.contigs.RAST.CDS.942